ymn (MoranLi/XMLparser): Reactions with no subsystem (part 5 of 6)
Organism: Saccharomyces cerevisiae S288C
1205 reactions and 680 genes.

792. GPI-anchor assembly, step 9 (r_0523)
   phosphatidylethanolamine + 6-O-{alpha-D-mannosyl-(1->2)-alpha-D-mannosyl-(1->6)-2-O-[(2-aminoethyl)phosphoryl]-alpha-D-mannosyl-(1->4)-alpha-D-glucosaminyl}-O-acyl-1-phosphatidyl-1D-myo-inositol ⇌ diglyceride + 6-[6-(2-aminoethylphosphoryl)-alpha-mannosyl-(1->6)-2-(2-aminoethylphosphoryl)-alpha-mannosyl-(1->6)-alpha-2-(2-aminoethylphosphoryl)mannosyl-(1->4)-alpha-glucosaminyl]-O-acyl-1-phosphatidyl-1D-myo-inositol  (endoplasmic reticulum)
   Genes: GPI11 [YDR302W] or GPI13 [YLL031C]

793. cholinephosphotransferase (r_0277)
   diglyceride + CDP-choline → phosphatidylcholine + CMP  (endoplasmic reticulum)
   Genes: CPT1 [YNL130C]

794. GPI-anchor assembly, step 5 (r_0519)
   dolichyl D-mannosyl phosphate + 6-(alpha-D-glucosaminyl)-O-acyl-1-phosphatidyl-1D-myo-inositol ⇌ 6-O-[alpha-D-mannosyl-(1->4)-alpha-D-glucosaminyl]-O-acyl-1-phosphatidyl-1D-myo-inositol + dolichyl phosphate  (endoplasmic reticulum)
   Genes: GPI14 [YJR013W] and PBN1 [YCL052C]

795. GPI-anchor assembly, step 6 (r_0520)
   phosphatidylethanolamine + 6-O-[alpha-D-mannosyl-(1->4)-alpha-D-glucosaminyl]-O-acyl-1-phosphatidyl-1D-myo-inositol ⇌ 6-O-{2-O-[(2-aminoethyl)phosphoryl]-alpha-D-mannosyl-(1->4)-alpha-D-glucosaminyl}-O-acyl-1-phosphatidyl-1D-myo-inositol  (endoplasmic reticulum)
   Genes: MCD4 [YKL165C]

796. endopolygalacturonase (r_0365)
   pectin + H2O → D-galacturonate  (extracellular)
   Genes: PGU1 [YJR153W]

797. isa IPC (r_1470)
   inositol-P-ceramide B' (C26) → inositol-P-ceramide  (mitochondrion)

798. isa complex sphingolipid (r_1360)
   inositol-P-ceramide → 0.806452 complex sphingolipid  (mitochondrion)

799. isa IPC (r_1472)
   inositol-P-ceramide C (C26) → inositol-P-ceramide  (mitochondrion)

800. isa IPC (r_1471)
   inositol-P-ceramide C (C24) → 0.96 inositol-P-ceramide  (mitochondrion)

801. isa IPC (r_1474)
   inositol-P-ceramide A (C26) → inositol-P-ceramide  (mitochondrion)

802. isa IPC (r_1473)
   inositol-P-ceramide A (C24) → 0.96 inositol-P-ceramide  (mitochondrion)

803. isa IPC (r_1476)
   inositol-P-ceramide B (C26) → inositol-P-ceramide  (mitochondrion)

804. isa IPC (r_1475)
   inositol-P-ceramide B (C24) → 0.96 inositol-P-ceramide  (mitochondrion)

805. isa IPC (r_1477)
   inositol-P-ceramide D (C24) → 0.96 inositol-P-ceramide  (mitochondrion)

806. isa IPC (r_1478)
   inositol-P-ceramide D (C26) → inositol-P-ceramide  (mitochondrion)

807. enoyl-CoA hydratase (r_0367)
   3-hydroxyacyl-CoA ⇌ trans-2,3-didehydroacyl-CoA + H2O  (endoplasmic reticulum)
   Genes: PHS1 [YJL097W]

808. ethanolamine kinase (r_0368)
   ethanolamine + ATP → H+ + ADP + O-phosphoethanolamine  (cytoplasm)
   Genes: EKI1 [YDR147W] or CKI1 [YLR133W]

809. dihydroxyacetone kinase (r_0354)
   glycerone + ATP → H+ + dihydroxyacetone phosphate + ADP  (cytoplasm)
   Genes: DAK2 [YFL053W] or DAK1 [YML070W]

810. isa IPC (r_1461)
   inositol-P-ceramide C (C24) → 0.96 inositol-P-ceramide  (endoplasmic reticulum)

811. NAD kinase (r_0765)
   ATP + NAD → NADP(+) + H+ + ADP  (cytoplasm)
   Genes: UTR1 [YJR049C] or YEF1 [YEL041W]

812. isa IPC (r_1460)
   inositol-P-ceramide B' (C26) → inositol-P-ceramide  (endoplasmic reticulum)

813. NAD diphosphatase (r_0764)
   NAD + H2O → NMN + 2 H+ + AMP  (peroxisome)
   Genes: NPY1 [YGL067W]

814. isa IPC (r_1465)
   inositol-P-ceramide B (C24) → 0.96 inositol-P-ceramide  (endoplasmic reticulum)

815. NAD synthase (r_0769)
   L-glutamine + ATP + deamido-NAD(+) + H2O ⇌ L-glutamate + H+ + NAD + diphosphate + AMP  (nucleus)
   Genes: QNS1 [YHR074W]

816. isa IPC (r_1464)
   inositol-P-ceramide A (C26) → inositol-P-ceramide  (endoplasmic reticulum)

817. isa IPC (r_1463)
   inositol-P-ceramide A (C24) → 0.96 inositol-P-ceramide  (endoplasmic reticulum)

818. NAD nucleosidase nuclear (r_0767)
   H2O + NAD → H+ + ADP-ribose + nicotinamide  (nucleus)
   Genes: (((HST2 [YPL015C] or HST1 [YOL068C]) or SIR2 [YDL042C]) or HST4 [YDR191W]) or HST3 [YOR025W]

819. isa IPC (r_1462)
   inositol-P-ceramide C (C26) → inositol-P-ceramide  (endoplasmic reticulum)

820. NAD kinase (r_0766)
   NAD + ATP → NADP(+) + H+ + ADP  (mitochondrion)
   Genes: (UTR1 [YJR049C] or YEF1 [YEL041W]) or POS5 [YPL188W]

821. isa IPC (r_1468)
   inositol-P-ceramide D (C26) → inositol-P-ceramide  (endoplasmic reticulum)

822. isa IPC (r_1469)
   inositol-P-ceramide B' (C24) → 0.96 inositol-P-ceramide  (mitochondrion)

823. isa IPC (r_1466)
   inositol-P-ceramide B (C26) → inositol-P-ceramide  (endoplasmic reticulum)

824. isa IPC (r_1467)
   inositol-P-ceramide D (C24) → 0.96 inositol-P-ceramide  (endoplasmic reticulum)

825. methionyl-tRNA synthetase (r_0730)
   ATP + tRNA(Met), mitchondrial + L-methionine → diphosphate + AMP + Met-tRNA(Met)  (mitochondrion)
   Genes: MSM1 [YGR171C]

826. dihydrofolate reductase (r_0345)
   H+ + NADPH + dihydrofolic acid → THF + NADP(+)  (mitochondrion)
   Genes: DFR1 [YOR236W]

827. isa fatty acid (r_1419)
   gamma-amino-gamma-cyanobutanoic acid → 0.192308 fatty acid  (extracellular)

828. phospholipase B (r_0895)
   sn-glycero-3-phosphocholine + 0.807692 fatty acid + H+ ⇌ 1-acylglycerophosphocholine + H2O  (extracellular)
   Genes: PLB2 [YMR006C] or PLB3 [YOL011W]

829. dihydroneopterin aldolase (r_0347)
   7,8-dihydroneopterin → 2-amino-6-(hydroxymethyl)-7,8-dihydropteridin-4-ol + glycolaldehyde  (mitochondrion)
   Genes: FOL1 [YNL256W]

830. dihydropteroate synthase (r_0350)
   2-amino-6-(hydroxymethyl)-7,8-dihydropteridin-4-ol + 4-aminobenzoate → 7,8-dihydropteroate + H2O  (mitochondrion)
   Genes: FOL1 [YNL256W]

831. 2-amino-4-hydroxy-6-hydroxymethyldihydropteridine diphosphokinase (r_0017)
   2-amino-6-(hydroxymethyl)-7,8-dihydropteridin-4-ol + ATP → (2-amino-4-hydroxy-7,8-dihydropteridin-6-yl)methyl trihydrogen diphosphate + H+ + AMP  (mitochondrion)
   Genes: FOL1 [YNL256W]

832. dihydropteroate synthase (r_0351)
   (2-amino-4-hydroxy-7,8-dihydropteridin-6-yl)methyl trihydrogen diphosphate + 4-aminobenzoate → diphosphate + 7,8-dihydropteroate  (mitochondrion)
   Genes: FOL1 [YNL256W]

833. isa fatty acid (r_1416)
   (S)-3-methyl-2-oxopentanoate → 0.230769 fatty acid  (extracellular)

834. isa fatty acid (r_1418)
   8-amino-7-oxononanoate → 0.346154 fatty acid  (extracellular)

835. isa fatty acid (r_1417)
   gamma-aminobutyrate → 0.153846 fatty acid  (extracellular)

836. deoxyribokinase (r_0332)
   ATP + 2-deoxy-D-ribose → H+ + 2-deoxy-D-ribose 5-phosphate + ADP  (cytoplasm)
   Genes: RBK1 [YCR036W]

837. dihydoorotic acid dehydrogenase (r_0339)
   oxygen + (S)-dihydroorotate → hydrogen peroxide + orotate  (cytoplasm)
   Genes: URA1 [YKL216W]

838. diacylglycerol pyrophosphate phosphatase (r_0337)
   phosphatidate + H2O → 2 H+ + phosphate + diglyceride  (cytoplasm)
   Genes: DPP1 [YDR284C]

839. diacylglycerol acyltransferase (r_0336)
   diglyceride + acyl-CoA ⇌ 4 H+ + coenzyme A + triglyceride  (lipid particle)
   Genes: DGA1 [YOR245C]

840. lysyl-tRNA synthetase (r_0712)
   L-lysine + tRNA(Lys), mitchondrial + ATP → diphosphate + AMP + Lys-tRNA(Lys)  (mitochondrion)
   Genes: MSK1 [YNL073W]

841. D-arabinose 1-dehydrogenase (NAD) (r_0320)
   D-arabinose + NAD → NADH + H+ + D-arabinono-1,4-lactone  (cytoplasm)
   Genes: ARA2 [YMR041C]

842. D-sorbitol dehydrogenase (D-fructose producing) (r_0323)
   NAD + D-glucitol → NADH + D-fructose + H+  (cytoplasm)
   Genes: SOR1 [YJR159W]

843. hexokinase (D-fructose:ATP) (r_0533)
   D-fructose + ATP → H+ + ADP + D-fructose 6-phosphate  (cytoplasm)
   Genes: HXK2 [YGL253W] or HXK1 [YFR053C]

844. isa fatty acid (r_1420)
   decanoate → 0.384615 fatty acid  (extracellular)

845. isa fatty acid (r_1421)
   laurate → 0.461538 fatty acid  (extracellular)

846. mannose-1-phosphate guanylyltransferase (r_0722)
   H+ + GTP + D-mannose 1-phosphate → diphosphate + GDP-alpha-D-mannose  (cytoplasm)
   Genes: PSA1 [YDL055C]

847. beta-1,4 mannosyltransferase (r_0228)
   N,N'-diacetylchitobiosyldiphosphodolichol + GDP-alpha-D-mannose → beta-D-mannosyldiacetylchitobiosyldiphosphodolichol + GDP  (cytoplasm)
   Genes: ALG1 [YBR110W]

848. isa fatty acid (r_1425)
   linoleic acid → 0.692308 fatty acid  (extracellular)

849. isa fatty acid (r_1424)
   hexadecanal → 0.615385 fatty acid  (extracellular)

850. isa fatty acid (r_1423)
   palmitoleate → 0.615385 fatty acid  (extracellular)

851. isa fatty acid (r_1422)
   palmitate → 0.615385 fatty acid  (extracellular)

852. isa fatty acid (r_1429)
   myristoleate → 0.538462 fatty acid  (extracellular)

853. isa fatty acid (r_1428)
   myristate → 0.538462 fatty acid  (extracellular)

854. isa fatty acid (r_1427)
   lignoceric acid → 0.923077 fatty acid  (extracellular)

855. isa fatty acid (r_1426)
   octanoate → 0.307692 fatty acid  (extracellular)

856. citrate to cis-aconitate(3-), cytoplasmic (r_0303)
   citrate → cis-aconitate + H2O  (cytoplasm)
   Genes: ACO1 [YLR304C]

857. spontaneous cis-aconitate(3-) to trans-aconitate (r_1009)
   cis-aconitate ⇌ trans-aconitate  (cytoplasm)

858. nucleoside diphosphatase (r_0790)
   UDP + H2O → H+ + UMP + phosphate  (cytoplasm)
   Genes: YND1 [YER005W]

859. nucleoside diphosphatase (r_0791)
   UDP + H2O → H+ + UMP + phosphate  (Golgi)
   Genes: GDA1 [YEL042W]

860. 5-formyltetrahydrofolate:10-formyltetrahydrofolate isomerase (r_1624)
   5-formyltetrahydrofolic acid + ATP + H2O → 10-formyl-THF + H+ + ADP + phosphate  (cytoplasm)

861. uridylate kinase (dUMP) (r_1080)
   ATP + dUMP → dUDP + ADP  (nucleus)
   Genes: URA6 [YKL024C]

862. valyl-tRNA synthetase (r_1090)
   tRNA(Val), mitchondrial + L-valine + ATP → Val-tRNA(Val) + diphosphate + AMP  (mitochondrion)
   Genes: VAS1 [YGR094W]

863. 5'-nucleotidase (AMP) (r_1613)
   H2O + AMP → adenosine + phosphate  (cytoplasm)

864. xylose reductase (r_1093)
   NADPH + H+ + D-xylose → NADP(+) + xylitol  (cytoplasm)
   Genes: GRE3 [YHR104W]

865. xylitol dehydrogenase (D-xyulose-forming) (r_1092)
   NAD + xylitol → NADH + H+ + D-xylulose  (cytoplasm)
   Genes: XYL2 [YLR070C]

866. xylulokinase (r_1094)
   ATP + D-xylulose → H+ + D-xylulose 5-phosphate + ADP  (cytoplasm)
   Genes: XKS1 [YGR194C]

867. 5'-nucleotidase (dCMP) (r_1615)
   dCMP + H2O → phosphate + deoxycytidine  (cytoplasm)

868. deoxycytidine deaminase (r_0329)
   H+ + H2O + deoxycytidine → ammonium + 2'-deoxyuridine  (cytoplasm)
   Genes: CDD1 [YLR245C]

869. sucrose hydrolyzing enxyme (r_1024)
   sucrose + H2O → D-fructose + D-glucose  (extracellular)
   Genes: SUC2 [YIL162W]

870. acyl carrier protein synthase (r_0119)
   coenzyme A + H2O → 2 H+ + adenosine 3',5'-bismonophosphate + pantetheine 4'-phosphate  (mitochondrion)
   Genes: PPT2 [YPL148C]

871. panthetheine-phosphate adenylyltransferase (r_1997)
   H+ + pantetheine 4'-phosphate + ATP → diphosphate + 3'-dephospho-CoA  (mitochondrion)

872. dephospho-CoA kinase (r_0334)
   ATP + 3'-dephospho-CoA → H+ + ADP + coenzyme A  (mitochondrion)
   Genes: CAB5 [YDR196C]

873. sulfate adenylyltransferase (r_1025)
   H+ + sulphate + ATP → 5'-adenylyl sulfate + diphosphate  (cytoplasm)
   Genes: MET3 [YJR010W]

874. adenylyl-sulfate kinase (r_0154)
   5'-adenylyl sulfate + ATP → H+ + ADP + 3'-phospho-5'-adenylyl sulfate  (cytoplasm)
   Genes: MET14 [YKL001C]

875. acetyl-CoA synthetase nuclear (r_0114)
   ATP + acetate + coenzyme A → acetyl-CoA + diphosphate + AMP  (nucleus)
   Genes: ACS2 [YLR153C]

876. homocitrate synthase (r_0543)
   2-oxoglutarate + H2O + acetyl-CoA → H+ + homocitrate + coenzyme A  (nucleus)
   Genes: LYS21 [YDL131W] or LYS20 [YDL182W]

877. acid phosphatase (secreted) (r_0116)
   H2O + FMN → phosphate + riboflavin  (extracellular)
   Genes: PHO5 [YBR093C] or PHO11 [YAR071W]

878. sulfate adenylyltransferase (ADP) (r_1026)
   H+ + sulphate + ADP → 5'-adenylyl sulfate + phosphate  (cytoplasm)
   Genes: APA1 [YCL050C]

879. acyl-CoA:sterol acyltransferase (r_0129)
   lanosterol + oleoyl-CoA → lanosteryl oleate + coenzyme A  (endoplasmic reticulum)
   Genes: ARE1 [YCR048W]

880. thiamin phosphatase (r_1033)
   TMP + H2O → phosphate + thiamine  (extracellular)
   Genes: PHO3 [YBR092C]

881. acyl-CoA:sterol acyltransferase (r_0128)
   fecosterol + oleoyl-CoA → coenzyme A + fecosteryl oleate  (endoplasmic reticulum)
   Genes: ARE1 [YCR048W]

882. isa fecosterol ester (r_1447)
   fecosteryl oleate → fecosterol ester  (endoplasmic reticulum)

883. acyl-CoA:sterol acyltransferase (r_0126)
   oleoyl-CoA + episterol → episteryl oleate + coenzyme A  (endoplasmic reticulum)
   Genes: ARE1 [YCR048W]

884. thiamin diphosphatase (r_1032)
   2 H2O + TDP → 2 phosphate + thiamine + H+  (extracellular)
   Genes: PHO3 [YBR092C]

885. thioredoxin (r_1037)
   hydrogen peroxide + TRX1 → TRX1 disulphide + 2 H2O  (nucleus)
   Genes: (DOT5 [YIL010W] and TRX2 [YGR209C]) or (TRX1 [YLR043C] and DOT5 [YIL010W])

886. acyl-CoA:sterol acyltransferase (r_0135)
   zymosterol + palmitoleoyl-CoA → zymosteryl palmitoleate + coenzyme A  (endoplasmic reticulum)
   Genes: ARE1 [YCR048W]

887. isa zymosterol ester (r_1541)
   zymosteryl palmitoleate → 0.955556 zymosterol ester  (endoplasmic reticulum)

888. acyl-CoA:sterol acyltransferase (r_0130)
   zymosterol + oleoyl-CoA → zymosteryl oleate + coenzyme A  (endoplasmic reticulum)
   Genes: ARE1 [YCR048W]

889. isa zymosterol ester (r_1540)
   zymosteryl oleate → zymosterol ester  (endoplasmic reticulum)

890. acyl-CoA:sterol acyltransferase (r_0131)
   palmitoleoyl-CoA + episterol → episteryl palmitoleate + coenzyme A  (endoplasmic reticulum)
   Genes: ARE1 [YCR048W]

891. acyl-CoA:sterol acyltransferase (r_0133)
   fecosterol + palmitoleoyl-CoA → fecosteryl palmitoleate + coenzyme A  (endoplasmic reticulum)
   Genes: ARE1 [YCR048W]

892. isa fecosterol ester (r_1448)
   fecosteryl palmitoleate → 0.956522 fecosterol ester  (endoplasmic reticulum)

893. acyl-CoA:sterol acyltransferase (r_0134)
   palmitoleoyl-CoA + lanosterol → lanosteryl palmitoleate + coenzyme A  (endoplasmic reticulum)
   Genes: ARE1 [YCR048W]

894. adenylate kinase (r_0149)
   ATP + AMP → 2 ADP  (mitochondrion)
   Genes: ADK2 [YER170W]

895. adenylate kinase (r_0148)
   ATP + AMP → 2 ADP  (cytoplasm)
   Genes: ADK1 [YDR226W]

896. squalene epoxidase (NAD) (r_1010)
   squalene + NADH + H+ + oxygen → NAD + H2O + (S)-2,3-epoxysqualene  (endoplasmic reticulum)
   Genes: ERG1 [YGR175C]

897. adenylate cyclase (r_0147)
   ATP → diphosphate + 3',5'-cyclic AMP  (cytoplasm)
   Genes: CYR1 [YJL005W]

898. 3',5'-cyclic-nucleotide phosphodiesterase (r_0033)
   H2O + 3',5'-cyclic AMP → H+ + AMP  (cytoplasm)
   Genes: PDE1 [YGL248W] or PDE2 [YOR360C]

899. squalene epoxidase (NADP) (r_1011)
   squalene + H+ + NADPH + oxygen → H2O + (S)-2,3-epoxysqualene + NADP(+)  (endoplasmic reticulum)
   Genes: ERG1 [YGR175C]

900. adenosine monophosphate deaminase (r_0143)
   H+ + H2O + AMP → ammonium + IMP  (cytoplasm)
   Genes: AMD1 [YML035C]

901. CMP nucleosidase (r_1690)
   CMP + H2O → ribose-5-phosphate + cytosine  (cytoplasm)

902. cytosine deaminase (r_0318)
   H+ + H2O + cytosine → ammonium + uracil  (cytoplasm)
   Genes: FCY1 [YPR062W]

903. nucleoside diphosphate kinase (r_0800)
   ATP + GDP → GTP + ADP  (cytoplasm)
   Genes: YNK1 [YKL067W]

904. tyrosyl-tRNA synthetase (r_1067)
   L-tyrosine + tRNA(Tyr), mitchondrial + ATP → Tyr-tRNA(Tyr) + diphosphate + AMP  (mitochondrion)
   Genes: MSY1 [YPL097W]

905. bicarbonate formation (r_1668)
   H2O + carbon dioxide ⇌ bicarbonate + H+  (extracellular)

906. type II phosphatidylinositol 4-kinase (r_1061)
   phosphatidylinositol + ATP ⇌ 1-phosphatidyl-1D-myo-inositol 4-phosphate + ADP  (vacuole)
   Genes: LSB6 [YJL100W]

907. type II phosphatidylinositol 4-kinase (r_1060)
   ATP + H+ + 1-phosphatidyl-1D-myo-inositol → 1-phosphatidyl-1D-myo-inositol 4-phosphate + ADP  (vacuole)
   Genes: LSB6 [YJL100W]

908. nucleoside triphosphatase (r_0804)
   GTP + H2O → H+ + phosphate + GDP  (cytoplasm)
   Genes: YND1 [YER005W]

909. bicarbonate formation (r_1664)
   carbon dioxide + H2O ⇌ H+ + bicarbonate  (mitochondrion)

910. bicarbonate formation (r_1665)
   carbon dioxide + H2O ⇌ H+ + bicarbonate  (nucleus)

911. dihydroorotate dehydrogenase (r_2127)
   (S)-dihydroorotate + NAD → NADH + orotate  (cytoplasm)
   Genes: URA1 [YKL216W]

912. bicarbonate formation (r_1667)
   carbon dioxide + H2O ⇌ H+ + bicarbonate  (cytoplasm)

913. UMP kinase (r_1073)
   ATP + UMP → ADP + UDP  (nucleus)
   Genes: URA6 [YKL024C]

914. threonyl-tRNA synthetase (r_1043)
   tRNA(Thr), mitchondrial + ATP + L-threonine → Thr-tRNA(Thr) + diphosphate + AMP  (mitochondrion)
   Genes: MST1 [YKL194C]

915. orotidine-5'-phosphate decarboxylase (r_0821)
   H+ + orotidine 5'-(dihydrogen phosphate) → UMP + carbon dioxide  (cytoplasm)
   Genes: URA3 [YEL021W]

916. trans-pentaprenyltranstransferase (r_1047)
   isopentenyl diphosphate + pentaprenyl diphosphate → hexaprenyl diphosphate + diphosphate  (mitochondrion)
   Genes: COQ1 [YBR003W]

917. hydroxybenzoate octaprenyltransferase (r_0555)
   hexaprenyl diphosphate + 4-hydroxybenzoate → diphosphate + 3-hexaprenyl-4-hydroxybenzoic acid  (mitochondrion)
   Genes: COQ2 [YNR041C]

918. acetyl-CoA acyltransferase (tetradecanoyl-CoA) (r_0102)
   coenzyme A + 3-oxopalmitoyl-CoA → myristoyl-CoA + acetyl-CoA  (peroxisome)
   Genes: POT1 [YIL160C]

919. acyl-CoA oxidase (tetradecanoyl-CoA) (r_0125)
   oxygen + myristoyl-CoA → hydrogen peroxide + trans-tetradec-2-enoyl-CoA  (peroxisome)
   Genes: POX1 [YGL205W]

920. 3-hydroxyacyl-CoA dehydratase (3-hydroxytetradecanoyl-CoA) (r_0051)
   trans-tetradec-2-enoyl-CoA + H2O → (S)-3-hydroxytetradecanoyl-CoA  (peroxisome)
   Genes: FOX2 [YKR009C]

921. 3-hydroxyacyl-CoA dehydrogenase (3-oxotetradecanoyl-CoA) (r_0057)
   (S)-3-hydroxytetradecanoyl-CoA + NAD → H+ + NADH + 3-oxotetradecanoyl-CoA  (peroxisome)
   Genes: FOX2 [YKR009C]

922. acetyl-CoA C-acetyltransferase (dodecanoyl) (r_0105)
   coenzyme A + 3-oxotetradecanoyl-CoA → lauroyl-CoA + acetyl-CoA  (peroxisome)
   Genes: POT1 [YIL160C]

923. acyl-CoA oxidase (dodecanoyl-CoA) (r_0121)
   oxygen + lauroyl-CoA → trans-dodec-2-enoyl-CoA + hydrogen peroxide  (peroxisome)
   Genes: POX1 [YGL205W]

924. 3-hydroxyacyl-CoA dehydratase (3-hydroxydodecanoyl-CoA) (r_0047)
   (S)-3-hydroxylauroyl-CoA ⇌ trans-dodec-2-enoyl-CoA + H2O  (peroxisome)
   Genes: FOX2 [YKR009C]

925. peroxisomal acyl-CoA thioesterase (r_0845)
   lauroyl-CoA + H2O → coenzyme A + H+ + laurate  (peroxisome)
   Genes: TES1 [YJR019C]

926. fatty-acid--CoA ligase (dodecanoate) (r_0400)
   coenzyme A + ATP + laurate ⇌ diphosphate + lauroyl-CoA + AMP  (peroxisome)
   Genes: FAA2 [YER015W]

927. peroxisomal acyl-CoA thioesterase (r_0848)
   myristoyl-CoA + H2O → coenzyme A + myristate + H+  (peroxisome)
   Genes: TES1 [YJR019C]

928. fatty-acid--CoA ligase (tetradecanoate) (r_0412)
   coenzyme A + myristate + ATP → diphosphate + myristoyl-CoA + AMP  (peroxisome)
   Genes: FAA2 [YER015W]

929. tryptophanyl-tRNA synthetase (r_1058)
   tRNA(Trp), mitchondrial + ATP + L-tryptophan → Trp-tRNA(Trp) + diphosphate + AMP  (mitochondrion)
   Genes: MSW1 [YDR268W]

930. acetyl-CoA C-acetyltransferase (octanoyl-CoA) (r_0106)
   coenzyme A + 3-oxodecanoyl-CoA → octanoyl-CoA + acetyl-CoA  (peroxisome)
   Genes: POT1 [YIL160C]

931. fatty acid oxidation (octanoyl-CoA) (r_0383)
   3 coenzyme A + 3 oxygen + 3 NAD + octanoyl-CoA + 3 H2O → 3 hydrogen peroxide + 3 H+ + 3 NADH + 4 acetyl-CoA  (peroxisome)
   Genes: (FOX2 [YKR009C] and POX1 [YGL205W]) and POT1 [YIL160C]

932. peroxisomal acyl-CoA thioesterase (r_0850)
   octanoyl-CoA + H2O → coenzyme A + octanoate + H+  (peroxisome)
   Genes: TES1 [YJR019C]

933. fatty-acid--CoA ligase (octanoate) (r_0410)
   coenzyme A + octanoate + ATP → diphosphate + octanoyl-CoA + AMP  (peroxisome)
   Genes: FAA2 [YER015W]

934. nucleoside-diphosphate kinase (ATP:UDP) (r_0811)
   ATP + UDP → ADP + UTP  (cytoplasm)
   Genes: YNK1 [YKL067W]

935. CTP synthase (NH3) (r_0307)
   ATP + ammonium + UTP → 2 H+ + ADP + CTP + phosphate  (cytoplasm)
   Genes: URA7 [YBL039C] or URA8 [YJR103W]

936. nucleoside triphosphatase (r_0805)
   H2O + UTP → H+ + UDP + phosphate  (cytoplasm)
   Genes: YND1 [YER005W]

937. galactose-1-phosphate uridylyltransferase (r_0459)
   H+ + UTP + alpha-D-galactose 1-phosphate → diphosphate + UDP-D-galactose  (cytoplasm)
   Genes: GAL7 [YBR018C]

938. acetyl-CoA C-acyltransferase (decanoyl-CoA) (r_0107)
   coenzyme A + 3-oxolauroyl-CoA → decanoyl-CoA + acetyl-CoA  (peroxisome)
   Genes: POT1 [YIL160C]

939. fatty-acid--CoA ligase (decanoate) (r_0399)
   coenzyme A + decanoate + ATP ⇌ decanoyl-CoA + diphosphate + AMP  (peroxisome)
   Genes: FAA2 [YER015W]

940. acyl-CoA oxidase (decanoyl-CoA) (r_0120)
   decanoyl-CoA + oxygen → hydrogen peroxide + trans-dec-2-enoyl-CoA  (peroxisome)
   Genes: POX1 [YGL205W]

941. 3-hydroxyacyl-CoA dehydratase (3-hydroxydecanoyl-CoA) (r_0046)
   (S)-3-hydroxydecanoyl-CoA ⇌ trans-dec-2-enoyl-CoA + H2O  (peroxisome)
   Genes: FOX2 [YKR009C]

942. peroxisomal acyl-CoA thioesterase (r_0844)
   decanoyl-CoA + H2O → coenzyme A + decanoate + H+  (peroxisome)
   Genes: TES1 [YJR019C]

943. nucleoside-diphosphatase (GDP), Golgi (r_0810)
   GDP + H2O → H+ + phosphate + GMP  (Golgi)
   Genes: GDA1 [YEL042W]

944. acetyl-CoA acyltransferase (hexadecanoyl-CoA) (r_0100)
   coenzyme A + 3-oxooctadecanoyl-CoA → acetyl-CoA + palmitoyl-CoA  (peroxisome)
   Genes: POT1 [YIL160C]

945. acyl-CoA oxidase (hexadecanoyl-CoA) (r_0123)
   oxygen + palmitoyl-CoA → hydrogen peroxide + hexadec-2-enoyl-CoA  (peroxisome)
   Genes: POX1 [YGL205W]

946. fatty acid oxidation (r_0376)
   7 coenzyme A + 6 oxygen + 7 NAD + 7 H2O + hexadec-2-enoyl-CoA → 6 hydrogen peroxide + 7 H+ + 7 NADH + 8 acetyl-CoA  (peroxisome)
   Genes: (((FOX2 [YKR009C] and POT1 [YIL160C]) and ECI1 [YLR284C]) and POX1 [YGL205W]) or (((FOX2 [YKR009C] and DCI1 [YOR180C]) and POT1 [YIL160C]) and POX1 [YGL205W])

947. fatty acid oxidation (r_0375)
   7 coenzyme A + 7 oxygen + 7 NAD + 7 H2O + NADPH + hexadec-2-enoyl-CoA → 7 hydrogen peroxide + 6 H+ + 7 NADH + 8 acetyl-CoA + NADP(+)  (peroxisome)
   Genes: ((((SPS19 [YNL202W] and POT1 [YIL160C]) and POX1 [YGL205W]) and FOX2 [YKR009C]) and ECI1 [YLR284C]) or ((((SPS19 [YNL202W] and POT1 [YIL160C]) and POX1 [YGL205W]) and DCI1 [YOR180C]) and FOX2 [YKR009C])

948. 3-hydroxyacyl-CoA dehydratase (3-hydroxyhexadecanoyl-CoA) (r_0049)
   (S)-3-hydroxypalmitoyl-CoA ⇌ H2O + hexadec-2-enoyl-CoA  (peroxisome)
   Genes: FOX2 [YKR009C]

949. fatty-acid--CoA ligase (hexadecenoate) (r_0404)
   coenzyme A + palmitoleate + ATP ⇌ diphosphate + AMP + hexadec-2-enoyl-CoA  (peroxisome)
   Genes: FAA2 [YER015W]

950. peroxisomal acyl-CoA thioesterase (r_0847)
   palmitoyl-CoA + H2O → coenzyme A + H+ + palmitate  (peroxisome)
   Genes: TES1 [YJR019C]

951. fatty-acid--CoA ligase (hexadecanoate) (r_0402)
   coenzyme A + ATP + palmitate → diphosphate + AMP + palmitoyl-CoA  (peroxisome)
   Genes: FAA2 [YER015W]

952. 5-formethyltetrahydrofolate cyclo-ligase (r_0084)
   5-formyltetrahydrofolic acid + ATP → 5,10-methenyl-THF + ADP + phosphate  (cytoplasm)
   Genes: FAU1 [YER183C]

953. 4PP-IP5 pyrophosphorylation to 4,5-PP2-IP4 (r_0074)
   2 H+ + ATP + 4-diphospho-1D-myo-inositol pentakisphosphate → 4,5-bis(diphospho)-1D-myo-inositol tetrakisphosphate + ADP + H2O  (cytoplasm)
   Genes: KCS1 [YDR017C]

954. 5PP-IP5 pyrophosphorylation to 4,5-PP2-IP4 (r_0088)
   2 H+ + 5-diphospho-1D-myo-inositol pentakisphosphate + phosphate ⇌ 4,5-bis(diphospho)-1D-myo-inositol tetrakisphosphate + H2O  (cytoplasm)
   Genes: VIP1 [YLR410W]

955. 4PP-IP5 depyrophosphorylation to IP6 (r_0073)
   4-diphospho-1D-myo-inositol pentakisphosphate + H2O ⇌ 2 H+ + myo-inositol hexakisphosphate + phosphate  (cytoplasm)
   Genes: DDP1 [YOR163W] or VIP1 [YLR410W]

956. 5-diphosphoinositol-1,2,3,4,6-pentakisphosphate synthase (r_0083)
   H+ + ATP + myo-inositol hexakisphosphate → 5-diphospho-1D-myo-inositol pentakisphosphate + ADP  (cytoplasm)
   Genes: KCS1 [YDR017C]

957. 5PP-IP5 pyrophosphorylation to 5,6-PP2-IP4 (r_0089)
   2 H+ + 5-diphospho-1D-myo-inositol pentakisphosphate + phosphate ⇌ H2O + 5,6-bis(diphospho)-1D-myo-inositol tetrakisphosphate  (cytoplasm)
   Genes: VIP1 [YLR410W]

958. diphosphoinositol-1,3,4,6-tetrakisphosphate diphosphohydrolase (r_0357)
   3 H2O + 5,6-bis(diphospho)-1D-myo-inositol tetrakisphosphate → 6 H+ + 3 phosphate + myo-inositol 1,3,4,5,6-pentakisphosphate  (cytoplasm)
   Genes: DDP1 [YOR163W]

959. diphosphoinositol-1,3,4,6-tetrakisphosphate synthase (r_0358)
   5 H+ + ATP + 2 phosphate + myo-inositol 1,3,4,5,6-pentakisphosphate → ADP + 2 H2O + 5,6-bis(diphospho)-1D-myo-inositol tetrakisphosphate  (cytoplasm)
   Genes: KCS1 [YDR017C]

960. 5-diphosphoinositol-1,2,3,4,6-pentakisphosphate diphosphohydrolase (r_0082)
   5-diphospho-1D-myo-inositol pentakisphosphate + H2O → 2 H+ + myo-inositol hexakisphosphate + phosphate  (cytoplasm)
   Genes: DDP1 [YOR163W]

961. 6PP-IP5 depyrophosphorylation to IP6 (r_0092)
   H2O + 6-diphospho-1D-myo-inositol pentakisphosphate ⇌ 2 H+ + myo-inositol hexakisphosphate + phosphate  (cytoplasm)
   Genes: DDP1 [YOR163W] or VIP1 [YLR410W]

962. 5'-nucleotidase (CMP) (r_0076)
   CMP + H2O → cytidine + phosphate  (cytoplasm)
   Genes: SDT1 [YGL224C]

963. cytidine deaminase (r_0314)
   H+ + cytidine + H2O → ammonium + uridine  (cytoplasm)
   Genes: CDD1 [YLR245C]

964. cytidine kinase (GTP) (r_0315)
   cytidine + GTP → H+ + CMP + GDP  (cytoplasm)
   Genes: URK1 [YNR012W]

965. 4-hydroxybenzoate formation (r_0070)
   4-hydroxybenzoyl-CoA + H2O → H+ + coenzyme A + 4-hydroxybenzoate  (mitochondrion)

966. glucan 1,4-alpha-glucosidase, vacuole (r_0464)
   glycogen + H2O → D-glucose  (vacuole)
   Genes: SGA1 [YIL099W]

967. phosphatidylethanolamine methyltransferase (r_0859)
   phosphatidylethanolamine + S-adenosyl-L-methionine → S-adenosyl-L-homocysteine + H+ + phosphatidyl-N-methylethanolamine  (endoplasmic reticulum)
   Genes: CHO2 [YGR157W]

968. phenylalanyl-tRNA synthetase (r_0853)
   L-phenylalanine + ATP + tRNA(Phe), mitchondrial → diphosphate + AMP + Phe-tRNA(Phe)  (mitochondrion)
   Genes: MSF1 [YPR047W]

969. 6PP-IP5 pyrophosphorylation to 5,6-PP2-IP4 (r_0093)
   2 H+ + ATP + 6-diphospho-1D-myo-inositol pentakisphosphate → ADP + H2O + 5,6-bis(diphospho)-1D-myo-inositol tetrakisphosphate  (cytoplasm)
   Genes: KCS1 [YDR017C]

970. galactokinase (r_0458)
   D-galactose + ATP → H+ + ADP + alpha-D-galactose 1-phosphate  (cytoplasm)
   Genes: GAL1 [YBR020W]

971. phosphatidylinositol phosphate phosphatase (r_0869)
   1-phosphatidyl-1D-myo-inositol 3,5-bisphosphate + H2O → 2 H+ + phosphate + 1-phosphatidyl-1D-myo-inositol 3-phosphate  (mitochondrion)
   Genes: SAC1 [YKL212W]

972. phosphatidylinositol 4-kinase (r_0867)
   H+ + ATP + 1-phosphatidyl-1D-myo-inositol → 1-phosphatidyl-1D-myo-inositol 4-phosphate + ADP  (nucleus)
   Genes: PIK1 [YNL267W]

973. phosphatidylinositol-4-phosphate 5-kinase (r_0876)
   H+ + ATP + 1-phosphatidyl-1D-myo-inositol 4-phosphate → ADP + 1-phosphatidyl-1D-myo-inositol 4,5-bisphosphate  (nucleus)
   Genes: MSS4 [YDR208W]

974. phospholipase C (r_0898)
   H2O + 1-phosphatidyl-1D-myo-inositol 4,5-bisphosphate → diglyceride + 1D-myo-inositol 1,4,5-trisphosphate  (nucleus)
   Genes: PLC1 [YPL268W]

975. inositol-1,4,5-trisphosphate 3-kinase, nucleus (r_0575)
   1D-myo-inositol 1,4,5-trisphosphate + H+ + ATP → 1D-myo-inositol 1,3,4,5-tetrakisphosphate + ADP  (nucleus)
   Genes: ARG82 [YDR173C]

976. inositol-1,3,4,5-triphosphate 6-kinase, nucleus (r_0572)
   H+ + ATP + 1D-myo-inositol 1,3,4,5-tetrakisphosphate → myo-inositol 1,3,4,5,6-pentakisphosphate + ADP  (nucleus)
   Genes: ARG82 [YDR173C]

977. inositol-1,3,4,5,6-pentakisphosphate 2-kinase (r_0571)
   myo-inositol 1,3,4,5,6-pentakisphosphate + H+ + ATP → myo-inositol hexakisphosphate + ADP  (nucleus)
   Genes: IPK1 [YDR315C]

978. inositol-1,4,5-triphosphate 6-kinase, nucleus (r_0574)
   1D-myo-inositol 1,4,5-trisphosphate + H+ + ATP → 1D-myo-inositol 1,4,5,6-tetrakisphosphate + ADP  (nucleus)
   Genes: ARG82 [YDR173C]

979. inositol-1,4,5,6- tetrakisphosphate 3-kinase, nucleus (r_0573)
   H+ + ATP + 1D-myo-inositol 1,4,5,6-tetrakisphosphate → myo-inositol 1,3,4,5,6-pentakisphosphate + ADP  (nucleus)
   Genes: ARG82 [YDR173C]

980. phosphatidylinositol 4,5-bisphosphate 5-phosphatase (r_0865)
   1-phosphatidyl-1D-myo-inositol 4,5-bisphosphate + H2O → 2 H+ + phosphate + 1-phosphatidyl-1D-myo-inositol 4-phosphate  (endoplasmic reticulum)
   Genes: INP54 [YOL065C]

981. phosphatidylinositol phosphate phosphatase (r_0873)
   H2O + 1-phosphatidyl-1D-myo-inositol 4-phosphate ⇌ 2 H+ + phosphate + 1-phosphatidyl-1D-myo-inositol  (endoplasmic reticulum)
   Genes: SAC1 [YKL212W]

982. phosphatidylinositol phosphate phosphatase (r_0871)
   1-phosphatidyl-1D-myo-inositol 3-phosphate + H2O ⇌ 2 H+ + phosphate + 1-phosphatidyl-1D-myo-inositol  (endoplasmic reticulum)
   Genes: SAC1 [YKL212W]

983. phosphatidylinositol 4-kinase (r_0866)
   H+ + 1-phosphatidyl-1D-myo-inositol + ATP → ADP + 1-phosphatidyl-1D-myo-inositol 4-phosphate  (Golgi)
   Genes: PIK1 [YNL267W]

984. phosphatidylinositol 4,5-bisphosphate 5-phosphatase (r_0864)
   H2O + 1-phosphatidyl-1D-myo-inositol 4,5-bisphosphate → 2 H+ + phosphate + 1-phosphatidyl-1D-myo-inositol 4-phosphate  (cytoplasm)
   Genes: (INP52 [YNL106C] or INP53 [YOR109W]) or INP51 [YIL002C]

985. polyphosphatidylinositol phosphatase (r_0934)
   H2O + 1-phosphatidyl-1D-myo-inositol 4-phosphate ⇌ 2 H+ + 1-phosphatidyl-1D-myo-inositol + phosphate  (cytoplasm)
   Genes: INP52 [YNL106C] or INP53 [YOR109W]

986. type II phosphatidylinositol 4-kinase (r_1059)
   H+ + 1-phosphatidyl-1D-myo-inositol + ATP → ADP + 1-phosphatidyl-1D-myo-inositol 4-phosphate  (cytoplasm)
   Genes: LSB6 [YJL100W]

987. phosphatidylinositol 3-phosphate phosphatase (r_0862)
   H2O + 1-phosphatidyl-1D-myo-inositol 3-phosphate ⇌ 2 H+ + 1-phosphatidyl-1D-myo-inositol + phosphate  (cytoplasm)
   Genes: (YMR1 [YJR110W] or INP52 [YNL106C]) or INP53 [YOR109W]

988. 3-hexaprenyl-4,5-dihydroxybenzoate hydroxylase (r_0043)
   0.5 oxygen + 3-hexaprenyl-4-hydroxybenzoic acid → 3-hexaprenyl-4,5-dihydroxybenzoic acid  (cytoplasm)

989. phosphatidylinositol phosphate phosphatase (r_0872)
   H2O + 1-phosphatidyl-1D-myo-inositol 3,5-bisphosphate → 1-phosphatidyl-1D-myo-inositol 3-phosphate + 2 H+ + phosphate  (endoplasmic reticulum)
   Genes: SAC1 [YKL212W]

990. phosphatidylserine decarboxylase (r_0879)
   phosphatidyl-L-serine → phosphatidylethanolamine + carbon dioxide  (vacuole)
   Genes: PSD2 [YGR170W]

991. phosphatidylserine decarboxylase (r_0878)
   phosphatidyl-L-serine → phosphatidylethanolamine + carbon dioxide  (Golgi)
   Genes: PSD2 [YGR170W]

992. 2-oxo-4-methyl-3-carboxypentanoate decarboxylation (r_0030)
   H+ + (2S)-2-isopropyl-3-oxosuccinate → carbon dioxide + 4-methyl-2-oxopentanoate  (mitochondrion)
   Genes: BAT1 [YHR208W]

993. 3',5'-cyclic-nucleotide phosphodiesterase (r_0035)
   H2O + 3',5'-cyclic IMP → H+ + IMP  (cytoplasm)
   Genes: PDE2 [YOR360C]

994. 3',5'-cyclic-nucleotide phosphodiesterase (r_0034)
   3',5'-cyclic dAMP + H2O → H+ + dAMP  (cytoplasm)
   Genes: PDE2 [YOR360C]

995. 5'-nucleotidase (dAMP) (r_1614)
   dAMP + H2O → 2'-deoxyadenosine + phosphate  (cytoplasm)

996. deoxyadenosine deaminase (r_0328)
   H+ + 2'-deoxyadenosine + H2O → 2'-deoxyinosine + ammonium  (cytoplasm)
   Genes: AAH1 [YNL141W]

997. 3',5'-cyclic-nucleotide phosphodiesterase (r_0036)
   H2O + 3',5'-cyclic GMP → H+ + GMP  (cytoplasm)
   Genes: PDE2 [YOR360C]

998. 3',5'-cyclic-nucleotide phosphodiesterase (r_0037)
   3',5'-cyclic CMP + H2O → H+ + CMP  (cytoplasm)
   Genes: PDE2 [YOR360C]

999. 3-isopropylmalate dehydratase (r_0060)
   (2R,3S)-3-isopropylmalate ⇌ 2-isopropylmaleic acid + H2O  (cytoplasm)
   Genes: LEU1 [YGL009C]

1000. 3-isopropylmalate dehydrogenase (r_0061)
   NAD + (2R,3S)-3-isopropylmalate → NADH + (2S)-2-isopropyl-3-oxosuccinate + H+  (cytoplasm)
   Genes: LEU2 [YCL018W]

1001. 2-oxo-4-methyl-3-carboxypentanoate decarboxylation (r_0029)
   (2S)-2-isopropyl-3-oxosuccinate + H+ → 4-methyl-2-oxopentanoate + carbon dioxide  (cytoplasm)
   Genes: BAT2 [YJR148W]

1002. 4-hydroxy-L-threonine synthase (r_0069)
   4-(phosphonooxy)-L-threonine + H2O → 4-hydroxy-L-threonine + phosphate  (cytoplasm)
   Genes: THR4 [YCR053W]

1003. 3-hydroxyacyl-CoA dehydrogenase (3-oxooctadecanoyl-CoA) (r_0056)
   H+ + NADH + 3-oxooctadecanoyl-CoA ⇌ NAD + 3-hydroxyoctadecanoyl-CoA  (peroxisome)
   Genes: FOX2 [YKR009C]

1004. 3-hydroxyacyl-CoA dehydratase (3-hydroxyoctadecanoyl-CoA) (r_0050)
   3-hydroxyoctadecanoyl-CoA ⇌ trans-octadec-2-enoyl-CoA + H2O  (peroxisome)
   Genes: FOX2 [YKR009C]

1005. 3-hydroxyacyl-CoA dehydrogenase (3-oxohexadecanoyl-CoA) (r_0055)
   H+ + NADH + 3-oxopalmitoyl-CoA ⇌ NAD + (S)-3-hydroxypalmitoyl-CoA  (peroxisome)
   Genes: FOX2 [YKR009C]

1006. 3-hydroxyacyl-CoA dehydrogenase (3-oxodecanoyl-CoA) (r_0053)
   3-oxolauroyl-CoA + H+ + NADH ⇌ NAD + (S)-3-hydroxylauroyl-CoA  (peroxisome)
   Genes: FOX2 [YKR009C]

1007. 3-hydroxyacyl-CoA dehydrogenase (3-oxodecanoyl-CoA) (r_0052)
   3-oxodecanoyl-CoA + H+ + NADH ⇌ NAD + (S)-3-hydroxydecanoyl-CoA  (peroxisome)
   Genes: FOX2 [YKR009C]

1008. glycerophosphodiester phosphodiesterase (glycerophosphocholine) (r_0497)
   sn-glycero-3-phosphocholine + H2O → choline + H+ + glycerol 3-phosphate  (cytoplasm)
   Genes: GDE1 [YPL110C]

1009. choline kinase (r_0273)
   choline + ATP → choline phosphate + H+ + ADP  (cytoplasm)
   Genes: CKI1 [YLR133W]

1010. glycerol-3-phosphate/dihydroxyacetone phosphate acyltransferase (r_0496)
   glycerol 3-phosphate + acyl-CoA → 1-acyl-sn-glycerol 3-phosphate + 2 H+ + coenzyme A  (lipid particle)
   Genes: GPT2 [YKR067W]

1011. 1-acyl-sn-gylcerol-3-phosphate acyltransferase (r_0009)
   1-acyl-sn-glycerol 3-phosphate + acyl-CoA → 4 H+ + phosphatidate + coenzyme A  (lipid particle)
   Genes: SLC1 [YDL052C] or ELO2 [YCR034W]